One subsystem of 1261061.4 (emmamglass/Gardnerella_Pangenome), a genome-scale metabolic model of Gardnerella pickettii JCP7719: 4 reactions and 4 genes.
The model file names no subsystems; reactions are grouped by the subsystem or pathway that their identifiers have in BiGG, VMH, KEGG or MetaCyc, so a group may be only a fragment of its pathway.
Identifiers like gvh:HMPREF9231_0704 are KEGG genes, often of other species, which seem to stand in for this genome's matching genes.

reaction | equation | compartment | EC | gene rule | PMID
O-Phospho-4-hydroxy-L-threonine phospho-lyase (adding water) | 4-(Phosphonooxy)-threonine + H2O → 4-Hydroxy-L-threonine + Phosphate | cytosol | 4.2.3.1 | gvh:HMPREF9231_0704 | -
PYRIDOXINE-4-DEHYDROGENASE-RXN | Pyridoxol + NADP ⇌ Pyridoxal + NADPH + H+ | cytosol | 1.1.1.65 | gvg:HMPREF0421_20336 | -
ATP:pyridoxal 5'-phosphotransferase | ATP + Pyridoxal ⇌ ADP + Pyridoxal phosphate + H+ | cytosol | 2.7.1.35 | - | -
R07456 | Pyridoxal phosphate + L-Glutamate → L-Glutamine + Glyceraldehyde3-phosphate + D-Ribulose5-phosphate | cytosol | - | gvh:HMPREF9231_0651 or gvg:HMPREF0421_20919 | -

Subsystem: Vitamin B6 metabolism